Steroid degradation in Acinetobacter baumannii (strain ATCC 17978 / NCDC KC 755)
Subsystem of Path2Models BMID000000141478, a genome-scale metabolic model of Acinetobacter baumannii (strain ATCC 17978 / NCDC KC 755). It holds 6 reactions and 1 gene.
The model assigns no subsystems; reactions are grouped by the KEGG pathway of their KEGG reaction, so a group may be only a fragment of its pathway. Arrows are two-way because the pipeline did not curate directions.

1. 4,5:9,10-diseco-3-hydroxy-5,9,17-trioxoandrosta-1(10),2-diene-4-oate hydrolase ( (2Z,4Z)-2-hydroxyhexa-2,4-dienoate-forming), EC 3.7.1.17
   H2O + 3-Hydroxy-5,9,17-trioxo-4,5:9,10-disecoandrosta-1(10),2-dien-4-oate ⇌ H(+) + 2-Hydroxy-cis-hex-2,4-dienoate + 9,17-dioxo-1,2,3,4,10,19-hexanorandrostan-5-oate  (intracellular)

2. 3,4-Dihydroxy-9,10-secoandrosta-1,3,5(10)-triene-9,17-dione:oxygen 4,5-oxidoreductase (decyclizing), EC 1.13.11.25
   H(+) + 3-Hydroxy-5,9,17-trioxo-4,5:9,10-disecoandrosta-1(10),2-dien-4-oate ⇌ 3,4-dihydroxy-9,10-secoandrosta-1,3,5(10)-triene-9,17-dione + dioxygen  (intracellular)

3. 3-hydroxy-9,10-secoandrosta-1,3,5(10)-triene-9,17-dione,FMNH2:oxygen oxidoreductase, EC 1.14.14.12
   H(+) + H2O + 3,4-dihydroxy-9,10-secoandrosta-1,3,5(10)-triene-9,17-dione + flavin mononucleotide ⇌ FMNH2 + dioxygen + 3-hydroxy-9,10-secoandrosta-1,3,5(10)-triene-9,17-dione  (intracellular)

4. R09885
   3-hydroxy-9,10-secoandrosta-1,3,5(10)-triene-9,17-dione ⇌ 9alpha-hydroxyandrosta-1,4-diene-3,17-dione  (intracellular)

5. androsta-1,4-diene-3,17-dione,NADH:oxygen oxidoreductase (9alpha-hydroxylating), EC 1.14.13.142
   H2O + 9alpha-hydroxyandrosta-1,4-diene-3,17-dione + NAD(+) ⇌ H(+) + NADH(2-) + androsta-1,4-diene-3,17-dione + dioxygen  (intracellular)
   Genes: MetaCyc_GI0Q_1328_MONOMER

6. androstenedione:acceptor Delta1-oxidoreductase, EC 1.3.99.4
   androstenedione + an oxidized electron acceptor ⇌ AH2 + androsta-1,4-diene-3,17-dione  (intracellular)